Phospholipid Biosynthesis CL(10:0/18:1(9Z)/10:0/18:1(9Z)) (SMP0566047)

Organism: Escherichia coli IAI39
Category: Metabolite Pathway / Metabolic

Summary:
Phospholipids are membrane components in E. coli. The major phospholipids of E. coli are phosphatidylethanolamine, phosphatidylglycerol, and cardiolipin. All phospholipids contain sn-glycerol-3-phosphate esterified with fatty acids at the sn-1 and sn-2 positions. The reaction starts from a glycerone phosphate (dihydroxyacetone phosphate) produced in glycolysis. The glycerone phosphate is transformed into an sn-glycerol 3-phosphate (glycerol 3 phosphate) by NADPH-driven glycerol-3-phosphate dehydrogenase. sn-Glycerol 3-phosphate is transformed to a 1-acyl-sn-glycerol 3-phosphate (lysophosphatidic acid). This can be achieved by an sn-glycerol-3-phosphate acyltransferase that interacts either with a long-chain acyl-CoA or with an acyl-[acp]. The 1-acyl-sn-glycerol 3-phosphate is transformed into a 1,2-diacyl-sn-glycerol 3-phosphate (phosphatidic acid) through a 1-acylglycerol-3-phosphate O-acyltransferase. This compound is then converted into a CPD-diacylglycerol through a CTP phosphatidate cytididyltransferase. CPD-diacylglycerol can be transformed either into an L-1-phosphatidylserine or an L-1-phosphatidylglycerol-phosphate through a phosphatidylserine synthase or a phosphatidylglycerophosphate synthase, respectively. The L-1-phosphatidylserine transforms into L-1-phosphatidylethanolamine through a phosphatidylserine decarboxylase. On the other hand, L-1-phosphatidylglycerol-phosphate gets transformed into an L-1-phosphatidyl-glycerol through a phosphatidylglycerophosphatase. These 2 products combine to produce a cardiolipin and an ethanolamine. The L-1 phosphatidyl-glycerol can also interact with cardiolipin synthase resulting in a glycerol and a cardiolipin.

References:
PMID 8041620, PMID 9278503, PMID 16738553, PMID 10074094, PMID 6251087, PMID 6997313, PMID 1557036, PMID 2995358, PMID 2002065, PMID 9205837, PMID 3042771, PMID 7610040, PMID 3003065, PMID 8195097, PMID 9097040, PMID 2846511, PMID 8940025